One subsystem of Burkholderia.gladioli_21_model (LanCong07/maize), a genome-scale metabolic model of Burkholderia gladioli: 4 reactions and 2 genes.
The model file names no subsystems; reactions are grouped by the subsystem or pathway that their identifiers have in BiGG, VMH, KEGG or MetaCyc, so a group may be only a fragment of its pathway.

1. Butanol synthase, EC 1.1.1.-
   Butanal + H+ + NADH <=> 1-Butanol + NAD+  (cytosol)
   Genes: bin4_fa_54

2. Butanol synthase (NADPH), EC 1.1.1.-, 1.1.1.1, 1.1.1.188, 1.1.1.2, 1.1.1.21
   Butanal + H+ + NADPH => 1-Butanol + NADP+  (cytosol)

3. HCO3 equilibration reaction, EC 4.2.1.1
   CO2 + H2O <=> H+ + Bicarbonate  (cytosol)
   Genes: none (spontaneous)

4. T2ECR
   Crotonoyl-CoA + H+ + NADPH => Butanoyl-CoA + NADP+  (cytosol)
   Genes: bin4_fa_52

Subsystem: Butanoate metabolism